One subsystem of YL44 (AGStecher/OMM12-Resource), a genome-scale metabolic model of Akkermansia muciniphila: 33 reactions.

1. Butanoate:CoA ligase (AMP-forming), EC 6.2.1.3
   ATP + CoA + Butyrate -> PPi + H+ + AMP + Butyryl-CoA  (cytosol)

2. Palmitate:CoA ligase (AMP-forming), EC 6.2.1.3
   ATP + CoA + Palmitate -> PPi + H+ + AMP + Palmitoyl-CoA  (cytosol)

3. FACOAL140(ISO), EC 6.2.1.3
   ATP + CoA + fa1 -> PPi + AMP + fa1coa  (cytosol)

4. FACOAL150(anteiso), EC 6.2.1.3
   ATP + CoA + fa4 -> PPi + AMP + fa4coa  (cytosol)

5. FACOAL150(ISO), EC 6.2.1.3
   ATP + CoA + fa3 -> PPi + AMP + fa3coa  (cytosol)

6. FACOAL160(ISO), EC 6.2.1.3
   ATP + CoA + fa6 -> PPi + AMP + fa6coa  (cytosol)

7. FACOAL170(anteiso), EC 6.2.1.3
   ATP + CoA + fa12 -> PPi + AMP + fa12coa  (cytosol)

8. FACOAL170(ISO), EC 6.2.1.3
   ATP + CoA + fa11 -> PPi + AMP + fa11coa  (cytosol)

9. acyl-coenzyme A ligase, EC 6.2.1.3
   ATP + CoA + Myristic acid -> PPi + H+ + AMP + Myristoyl-CoA  (cytosol)

10. fatty-acid-CoA ligase (decanoate transport via vectoral Co-A coupling), EC 6.2.1.3
   ATP [cytosol] + CoA [cytosol] + H+ [extracellular space] + Decanoate [extracellular space] -> PPi [cytosol] + 2 H+ [cytosol] + AMP [cytosol] + Decanoyl-CoA [cytosol]

11. fatty-acid-CoA ligase (dodecanoate transport via vectoral Co-A coupling), EC 6.2.1.3
   ATP [cytosol] + CoA [cytosol] + H+ [extracellular space] + ddca [extracellular space] -> PPi [cytosol] + 2 H+ [cytosol] + AMP [cytosol] + Lauroyl-CoA [cytosol]

12. fatty-acid-CoA ligase (tetradecanoate transport via vectoral Co-A coupling), EC 6.2.1.3
   ATP [cytosol] + CoA [cytosol] + H+ [extracellular space] + Myristic acid [extracellular space] -> PPi [cytosol] + 2 H+ [cytosol] + AMP [cytosol] + Myristoyl-CoA [cytosol]

13. fatty-acid-CoA ligase (tetradecenoate transport via vectoral Co-A coupling), EC 6.2.1.3
   ATP [cytosol] + CoA [cytosol] + H+ [extracellular space] + tetradecenoate [extracellular space] -> PPi [cytosol] + H+ [cytosol] + AMP [cytosol] + Tetradecenoyl-CoA [cytosol]

14. fatty-acid-CoA ligase (hexadecanoate transport via vectoral Co-A coupling), EC 6.2.1.3
   ATP [cytosol] + CoA [cytosol] + H+ [extracellular space] + Palmitate [extracellular space] -> PPi [cytosol] + 2 H+ [cytosol] + AMP [cytosol] + Palmitoyl-CoA [cytosol]

15. fatty-acid-CoA ligase (hexadecenoate transport via vectoral Co-A coupling), EC 6.2.1.3
   ATP [cytosol] + CoA [cytosol] + H+ [extracellular space] + hexadecenoate [extracellular space] -> PPi [cytosol] + H+ [cytosol] + AMP [cytosol] + Hexadecenoyl-CoA [cytosol]

16. fatty-acid-CoA ligase (octadecanoate transport via vectoral Co-A coupling), EC 6.2.1.3
   ATP [cytosol] + CoA [cytosol] + H+ [extracellular space] + ocdca [extracellular space] -> PPi [cytosol] + 2 H+ [cytosol] + AMP [cytosol] + strcoa [cytosol]

17. fatty-acid-CoA ligase (octadecenoate transport via vectoral Co-A coupling), EC 6.2.1.3
   ATP [cytosol] + CoA [cytosol] + H+ [extracellular space] + octadecenoate [extracellular space] -> PPi [cytosol] + H+ [cytosol] + AMP [cytosol] + Octadecenoyl-CoA [cytosol]

18. fatty-acid-CoA ligase (hexanoate transport via vectoral Co-A coupling), EC 6.2.1.3
   ATP [cytosol] + CoA [cytosol] + H+ [extracellular space] + Hexanoate [extracellular space] -> PPi [cytosol] + 2 H+ [cytosol] + AMP [cytosol] + Hexanoyl-CoA [cytosol]

19. fatty-acid-CoA ligase (octanoate transport via vectoral Co-A coupling), EC 6.2.1.3
   ATP [cytosol] + CoA [cytosol] + H+ [extracellular space] + octanoate [extracellular space] -> PPi [cytosol] + 2 H+ [cytosol] + AMP [cytosol] + Octanoyl-CoA [cytosol]

20. octanoyl-CoA ligase, EC 6.2.1.3
   ATP + CoA + octanoate -> PPi + H+ + AMP + Octanoyl-CoA  (cytosol)

21. fatty-acid--CoA ligase (octadecynoate), EC 6.2.1.3
   ATP + CoA + octadecynoate -> PPi + AMP + Octadecynoyl-CoA  (cytosol)

22. acyl-coenzyme A ligase, EC 6.2.1.3
   ATP + CoA + ocdca -> PPi + H+ + AMP + strcoa  (cytosol)

23. acyl-coenzyme A ligase, EC 6.2.1.3
   ATP + CoA + ddca -> PPi + H+ + AMP + Lauroyl-CoA  (cytosol)

24. fatty-acid--CoA ligase (decanoate), peroxisomal, EC 6.2.1.3
   ATP + CoA + Decanoate -> PPi + H+ + AMP + Decanoyl-CoA  (cytosol)

25. fatty-acid--CoA ligase (Iso-C16:1), EC 6.2.1.3
   ATP + CoA + Fatty acid (Iso-C16:1) <-> PPi + H+ + AMP + Iso-C16:1 CoA  (cytosol)

26. fatty-acid--CoA ligase (anteiso-C17:1), EC 6.2.1.3
   ATP + CoA + Fatty acid (Anteiso-C17:1) <-> PPi + H+ + AMP + Anteiso-C17:1 CoA  (cytosol)

27. fatty-acid--CoA ligase (Iso-C17:1), EC 6.2.1.3
   ATP + CoA + Fatty acid (Iso-C17:1) <-> PPi + H+ + AMP + Iso-C17:1 CoA  (cytosol)

28. fatty-acid--CoA ligase (Iso-C14:0), EC 6.2.1.3
   ATP + CoA + fa1 -> PPi + AMP + Iso-C14:0 CoA  (cytosol)

29. fatty-acid--CoA ligase (anteiso-C15:0), EC 6.2.1.3
   ATP + CoA + fa4 -> PPi + AMP + Anteiso-C15:0 CoA  (cytosol)

30. fatty-acid--CoA ligase (Iso-C15:0), EC 6.2.1.3
   ATP + CoA + fa3 -> PPi + AMP + Iso-C15:0 CoA  (cytosol)

31. fatty-acid--CoA ligase (Iso-C16:0), EC 6.2.1.3
   ATP + CoA + fa6 -> PPi + AMP + Iso-C16:0 CoA  (cytosol)

32. fatty-acid--CoA ligase (Iso-C17:0), EC 6.2.1.3
   ATP + CoA + fa11 -> PPi + AMP + Iso-C17:0 CoA  (cytosol)

33. acyl coa transferase (c18:1(c9)), EC 6.2.1.3
   ATP + CoA + Oleate -> PPi + H+ + AMP + cis-octadec-9-enoyl-coa  (cytosol)

Subsystem: gamma-linolenate biosynthesis II (animals)